BLOOD GROUP SYNTHESIS in an organism or community that the file does not name
Subsystem of reduced_model_S40 (LewisLabUCSD/iCHO3K), a genome-scale metabolic model of an organism or community that the file does not name. It holds 14 reactions and 15 genes.

1. UDP-GlcNAc:betaGal beta-1,3-N-acetylglucosaminyltransferase 5 (B3GNT51g)
   udp-n-acetyl-d-glucosamine + galactosyl glucosyl ceramide => proton + udp c9h11n2o12p2 + n-acetyl-beta-d-glucosaminyl-(1->3)-beta-d-galactosyl-(1->4)-beta-d-glucosylceramide  (Golgi apparatus)
   Genes: B3gnt5

2. Beta galactosyltransferase (B3GALTg)
   udpgalactose + n-acetyl-beta-d-glucosaminyl-(1->3)-beta-d-galactosyl-(1->4)-beta-d-glucosylceramide => proton + udp c9h11n2o12p2 + lc4cer  (Golgi apparatus)
   Genes: B3galt1 or B3galt2

3. ST3 beta-galactoside alpha-2,3-sialyltransferase 3 (ST3GAL31g)
   lc4cer + cmp-n-acetylneuraminate => proton + (gal)3 (glc)1 (glcnac)1 (cer)1 + cmp c9h12n3o8p  (Golgi apparatus)
   Genes: St3gal3

4. fucosyltransferase 3 (galactoside 3(4)-L-fucosyltransferase, Lewis blood group included) 1 (FUT32g)
   gdp-l-fucose + (gal)3 (glc)1 (glcnac)1 (cer)1 => proton + gdp c10h12n5o11p2 + iv3-a-neu5ac,iii4-a-fuc-lc4cer  (Golgi apparatus)
   Genes: Fut

5. UDP-GlcNAc:betaGal beta-1,3-N-acetylglucosaminyltransferase 3, Golgi apparatus (B3GNT310g)
   udpgalactose + n-acetyl-beta-d-glucosaminyl-(1->3)-beta-d-galactosyl-(1->4)-beta-d-glucosylceramide => proton + udp c9h11n2o12p2 + lactoneotetraosylceramide  (Golgi apparatus)
   Genes: B4galt1 or B4galt2 or B4galt3 or B4galt4 or B3gnt3

6. UDP-GlcNAc:betaGal beta-1,3-N-acetylglucosaminyltransferase 1 (B3GNT11g)
   lactoneotetraosylceramide + udp-n-acetyl-d-glucosamine => proton + udp c9h11n2o12p2 + nlc5cer  (Golgi apparatus)
   Genes: B3gnt2 or B3gnt4 or B3gnt3

7. UDP-GlcNAc:betaGal beta-1,3-N-acetylglucosaminyltransferase 3, Golgi apparatus (B3GNT312g)
   udpgalactose + nlc5cer => proton + udp c9h11n2o12p2 + nLc6Cer  (Golgi apparatus)
   Genes: B4galt1 or B4galt3 or B4galt4 or B3gnt3

8. UDP-GlcNAc:betaGal beta-1,3-N-acetylglucosaminyltransferase 1 (B3GNT12g)
   udp-n-acetyl-d-glucosamine + nLc6Cer => proton + udp c9h11n2o12p2 + nlc7cer  (Golgi apparatus)
   Genes: B3gnt2

9. UDP-GlcNAc:betaGal beta-1,3-N-acetylglucosaminyltransferase 3, Golgi apparatus (B3GNT315g)
   udpgalactose + nlc7cer => proton + udp c9h11n2o12p2 + (Gal)4 (Glc)1 (GlcNAc)3 (Cer)1  (Golgi apparatus)
   Genes: B3galt1 or B3galt2 or B3galt5 or B3gnt3

10. Alpha-(1,3)-fucosyltransferase (FUT99g)
   (Gal)4 (Glc)1 (GlcNAc)3 (Cer)1 + gdp-l-fucose => proton + gdp c10h12n5o11p2 + (gal)4 (glc)1 (glcnac)3 (lfuc)1 (cer)1  (Golgi apparatus)
   Genes: Fut9

11. Alpha-(1,3)-fucosyltransferase (FUT910g)
   gdp-l-fucose + (gal)4 (glc)1 (glcnac)3 (lfuc)1 (cer)1 => proton + gdp c10h12n5o11p2 + (gal)4 (glc)1 (glcnac)3 (lfuc)2 (cer)1 (13-14)  (Golgi apparatus)
   Genes: Fut9

12. Alpha-(1,3)-fucosyltransferase (FUT911g)
   gdp-l-fucose + (gal)4 (glc)1 (glcnac)3 (lfuc)2 (cer)1 (13-14) => proton + gdp c10h12n5o11p2 + (gal)4 (glc)1 (glcnac)3 (lfuc)3 (cer)1 (13 - 14)  (Golgi apparatus)
   Genes: Fut9

13. Type 2 lactosamine alpha-2,3-sialyltransferase (ST3GAL61g), EC 2.4.99.10
   lactoneotetraosylceramide + cmp-n-acetylneuraminate => proton + alpha-n-acetylneuraminosyl-(2->3)-beta-d-galactosyl-(1->4)-n-acetyl-beta-d-glucosaminyl-(1->3)-beta-d-galactosyl-(1->4)-beta-d-glucosylceramide(1-) + cmp c9h12n3o8p  (Golgi apparatus)
   Genes: St3gal6 or St3gal3

14. Alpha-(1,3)-fucosyltransferase (FUT92g)
   gdp-l-fucose + alpha-n-acetylneuraminosyl-(2->3)-beta-d-galactosyl-(1->4)-n-acetyl-beta-d-glucosaminyl-(1->3)-beta-d-galactosyl-(1->4)-beta-d-glucosylceramide(1-) => proton + gdp c10h12n5o11p2 + iv3-a-neuac,iii3-a-fuc-nlc4cer  (Golgi apparatus)
   Genes: Fut9